# Carbon metabolism - Agrococcus sp. SGAir0287
KEGG pathway agg01200
Organism: Agrococcus sp. SGAir0287 (Prokaryotes > Bacteria > Actinomycetota > Agrococcus)
Genes are placed on KEGG's reference pathway by orthology. The organism may not use every step.
Class: Pathway map

[Pentose phosphate pathway (Pentose phosphate cycle) (module M00004, complete in this genome)]
(1) beta-D-Glucose 6-phosphate => D-Glucono-1,5-lactone 6-phosphate. beta-D-Glucose 6-phosphate + NADP+ <=> D-Glucono-1,5-lactone 6-phosphate + NADPH + H+ (R02736, EC 1.1.1.363, 1.1.1.49). Catalysed by glucose-6-phosphate 1-dehydrogenase: C1N71_01040, C1N71_07335. Alternatively: beta-D-Glucose 6-phosphate + NAD+ <=> D-Glucono-1,5-lactone 6-phosphate + NADH + H+ (R10907, EC 1.1.1.363). Catalysed by glucose-6-phosphate 1-dehydrogenase: C1N71_01040, C1N71_07335.
(2) D-Glucono-1,5-lactone 6-phosphate => 6-Phospho-D-gluconate. D-Glucono-1,5-lactone 6-phosphate + H2O <=> 6-Phospho-D-gluconate (R02035, EC 3.1.1.31). Catalysed by 6-phosphogluconolactonase: pgl (C1N71_07345).
(3) 6-Phospho-D-gluconate => D-Ribulose 5-phosphate. 6-Phospho-D-gluconate + NADP+ <=> D-Ribulose 5-phosphate + CO2 + NADPH + H+ (R01528, EC 1.1.1.44). Catalysed by 6-phosphogluconate dehydrogenase: gnd (C1N71_00015), C1N71_03895. Alternatively: 6-Phospho-D-gluconate + NAD+ <=> D-Ribulose 5-phosphate + CO2 + NADH + H+ (R10221, EC 1.1.1.343). Catalysed by 6-phosphogluconate dehydrogenase: gnd, C1N71_03895.
(4) D-Ribulose 5-phosphate <=> D-Xylulose 5-phosphate (R01529, EC 5.1.3.1). Catalysed by ribulose-phosphate 3-epimerase: C1N71_00970, rpe (C1N71_07570).
(5) From the product of step 3: D-Ribulose 5-phosphate <=> D-Ribose 5-phosphate. D-Ribose 5-phosphate <=> D-Ribulose 5-phosphate (R01056, EC 5.3.1.6). Catalysed by ribose 5-phosphate isomerase B: C1N71_00380, C1N71_05980, C1N71_10435.
(6) D-Ribose 5-phosphate + D-Xylulose 5-phosphate <=> Sedoheptulose 7-phosphate + D-Glyceraldehyde 3-phosphate. Sedoheptulose 7-phosphate + D-Glyceraldehyde 3-phosphate <=> D-Ribose 5-phosphate + D-Xylulose 5-phosphate (R01641, EC 2.2.1.1). Catalysed by transketolase: C1N71_07320, C1N71_13395, C1N71_13400, C1N71_14060.
(7) Sedoheptulose 7-phosphate + D-Glyceraldehyde 3-phosphate <=> D-Erythrose 4-phosphate + D-Fructose 6-phosphate (R08575, EC 2.2.1.2). Catalysed by transaldolase: C1N71_01005, tal (C1N71_07325).
(8) D-Erythrose 4-phosphate + D-Xylulose 5-phosphate <=> D-Fructose 6-phosphate + D-Glyceraldehyde 3-phosphate. D-Fructose 6-phosphate + D-Glyceraldehyde 3-phosphate <=> D-Erythrose 4-phosphate + D-Xylulose 5-phosphate (R01067, EC 2.2.1.1). Catalysed by transketolase: C1N71_07320, C1N71_13395, C1N71_13400, C1N71_14060.
(9) D-Fructose 6-phosphate <=> alpha-D-Glucose 6-phosphate. alpha-D-Glucose 6-phosphate <=> D-Fructose 6-phosphate (R13199, EC 5.3.1.9). Catalysed by glucose-6-phosphate isomerase: C1N71_07330.
(10) alpha-D-Glucose 6-phosphate <=> beta-D-Glucose 6-phosphate (R02739, EC 5.3.1.9). Catalysed by glucose-6-phosphate isomerase: C1N71_07330.

[Glycolysis (Embden-Meyerhof pathway), glucose => pyruvate (module M00001, complete in this genome)]
(1) alpha-D-Glucose => alpha-D-Glucose 6-phosphate. ATP + alpha-D-Glucose <=> ADP + alpha-D-Glucose 6-phosphate (R01786, EC 2.7.1.2). Catalysed by glucokinase: C1N71_01440, C1N71_11450. Alternatively: Polyphosphate + alpha-D-Glucose <=> Polyphosphate + alpha-D-Glucose 6-phosphate (R02189, EC 2.7.1.63). Catalysed by polyphosphate glucokinase: C1N71_08080.
(2) alpha-D-Glucose 6-phosphate <=> D-Fructose 6-phosphate. Reaction R13199 (C1N71_07330), as in step 9 of module M00004.
(3) D-Fructose 6-phosphate => D-Fructose 1,6-bisphosphate. ATP + D-Fructose 6-phosphate <=> ADP + D-Fructose 1,6-bisphosphate (R00756, EC 2.7.1.11). Catalysed by ATP-dependent phosphofructokinase / diphosphate-dependent phosphofructokinase: C1N71_05310.
(4) D-Fructose 1,6-bisphosphate <=> Glycerone phosphate + D-Glyceraldehyde 3-phosphate (R01068, EC 4.1.2.13). Catalysed by fructose-bisphosphate aldolase, class II: C1N71_10445.
(5) Glycerone phosphate <=> D-Glyceraldehyde 3-phosphate. D-Glyceraldehyde 3-phosphate <=> Glycerone phosphate (R01015, EC 5.3.1.1). Catalysed by triosephosphate isomerase (TIM): C1N71_07360.
(6) D-Glyceraldehyde 3-phosphate <=> 3-Phospho-D-glyceroyl phosphate. D-Glyceraldehyde 3-phosphate + Orthophosphate + NAD+ <=> 3-Phospho-D-glyceroyl phosphate + NADH + H+ (R01061, EC 1.2.1.12). Catalysed by glyceraldehyde 3-phosphate dehydrogenase (phosphorylating): gap (C1N71_07370), C1N71_09065.
(7) 3-Phospho-D-glyceroyl phosphate <=> 3-Phospho-D-glycerate. ATP + 3-Phospho-D-glycerate <=> ADP + 3-Phospho-D-glyceroyl phosphate (R01512, EC 2.7.2.3). Catalysed by phosphoglycerate kinase: pgk (C1N71_07365).
(8) 3-Phospho-D-glycerate <=> 2-Phospho-D-glycerate. 2-Phospho-D-glycerate <=> 3-Phospho-D-glycerate (R01518, EC 5.4.2.11). Catalysed by 2,3-bisphosphoglycerate-dependent phosphoglycerate mutase: C1N71_11170.
(9) 2-Phospho-D-glycerate <=> Phosphoenolpyruvate. 2-Phospho-D-glycerate <=> Phosphoenolpyruvate + H2O (R00658, EC 4.2.1.11). Catalysed by enolase 1/2/3: C1N71_04015.
(10) Phosphoenolpyruvate => Pyruvate. ATP + Pyruvate <=> ADP + Phosphoenolpyruvate (R00200, EC 2.7.1.40). Catalysed by pyruvate kinase: pyk (C1N71_07500).

[Citrate cycle (TCA cycle, Krebs cycle) (module M00009, complete in this genome)]
(1) Acetyl-CoA + Oxaloacetate <=> Citrate. Citrate + CoA <=> Acetyl-CoA + H2O + Oxaloacetate (R00351, EC 2.3.3.1, 2.3.3.5). Catalysed by citrate synthase: C1N71_04810; 2-methylcitrate synthase: C1N71_06340.
(2) Citrate => Isocitrate. Citrate <=> cis-Aconitate + H2O (R01325, EC 4.2.1.3). Catalysed by aconitate hydratase A / 2-methylisocitrate dehydratase: acnA (C1N71_07900). Then: Isocitrate <=> cis-Aconitate + H2O (R01900, EC 4.2.1.3). Catalysed by aconitate hydratase A / 2-methylisocitrate dehydratase: acnA. Alternatively: Citrate <=> Isocitrate (R01324, EC 4.2.1.3). Catalysed by aconitate hydratase A / 2-methylisocitrate dehydratase: acnA.
(3) Isocitrate => 2-Oxoglutarate. Isocitrate + NADP+ <=> Oxalosuccinate + NADPH + H+ (R01899, EC 1.1.1.42). Catalysed by isocitrate dehydrogenase: C1N71_11540. Then: Oxalosuccinate <=> 2-Oxoglutarate + CO2 (R00268, EC 1.1.1.42). Catalysed by isocitrate dehydrogenase: C1N71_11540. Alternatively: Isocitrate + NADP+ <=> 2-Oxoglutarate + CO2 + NADPH + H+ (R00267, EC 1.1.1.42). Catalysed by isocitrate dehydrogenase: C1N71_11540.
(4) 2-Oxoglutarate + Enzyme N6-(lipoyl)lysine => [Dihydrolipoyllysine-residue succinyltransferase] S-succinyldihydrolipoyllysine. 2-Oxoglutarate + Thiamin diphosphate <=> 3-Carboxy-1-hydroxypropyl-ThPP + CO2 (R00621, EC 1.2.4.2). Catalysed by multifunctional 2-oxoglutarate metabolism enzyme: kgd (C1N71_05375). Then: 3-Carboxy-1-hydroxypropyl-ThPP + Enzyme N6-(lipoyl)lysine <=> [Dihydrolipoyllysine-residue succinyltransferase] S-succinyldihydrolipoyllysine + Thiamin diphosphate (R03316, EC 1.2.4.2). Catalysed by multifunctional 2-oxoglutarate metabolism enzyme: kgd. Alternatively: 2-Oxoglutarate + Enzyme N6-(lipoyl)lysine <=> [Dihydrolipoyllysine-residue succinyltransferase] S-succinyldihydrolipoyllysine + CO2 (R01700, EC 1.2.4.2). Catalysed by multifunctional 2-oxoglutarate metabolism enzyme: kgd.
(5) [Dihydrolipoyllysine-residue succinyltransferase] S-succinyldihydrolipoyllysine => Succinyl-CoA + Enzyme N6-(dihydrolipoyl)lysine. Succinyl-CoA + Enzyme N6-(dihydrolipoyl)lysine <=> CoA + [Dihydrolipoyllysine-residue succinyltransferase] S-succinyldihydrolipoyllysine (R02570, EC 2.3.1.61). Catalysed by multifunctional 2-oxoglutarate metabolism enzyme: kgd.
(6) Enzyme N6-(dihydrolipoyl)lysine => Enzyme N6-(lipoyl)lysine. Enzyme N6-(dihydrolipoyl)lysine + NAD+ <=> Enzyme N6-(lipoyl)lysine + NADH + H+ (R07618, EC 1.8.1.4). Catalysed by dihydrolipoyl dehydrogenase: lpdA (C1N71_08010).
(7) Succinyl-CoA <=> Succinate. ATP + Succinate + CoA <=> ADP + Orthophosphate + Succinyl-CoA (R00405, EC 6.2.1.5). Catalysed by succinyl-CoA synthetase alpha subunit: C1N71_11555; succinyl-CoA synthetase beta subunit: C1N71_11560.
(8) Succinate <=> Fumarate. Quinone + Succinate <=> Hydroquinone + Fumarate (R02164, EC 1.3.5.1). Catalysed by succinate dehydrogenase flavoprotein subunit: C1N71_03430; succinate dehydrogenase iron-sulfur subunit: C1N71_03425; succinate dehydrogenase cytochrome b subunit: sdhC (C1N71_03440); succinate dehydrogenase membrane anchor subunit: sdhD (C1N71_03435).
(9) Fumarate <=> (S)-Malate. (S)-Malate <=> Fumarate + H2O (R01082, EC 4.2.1.2). Catalysed by fumarate hydratase, class II: aspA (C1N71_10490).
(10) (S)-Malate => Oxaloacetate. (S)-Malate + Quinone <=> Oxaloacetate + Hydroquinone (R00361, EC 1.1.5.4). Catalysed by malate dehydrogenase (quinone): C1N71_03110.

[Methylcitrate cycle (module M00982, complete in this genome)]
(1) Oxaloacetate + Propanoyl-CoA <=> 2-Methylcitrate. 2-Methylcitrate + CoA <=> Propanoyl-CoA + Oxaloacetate + H2O (R00931, EC 2.3.3.5). Catalysed by 2-methylcitrate synthase: C1N71_06340.
(2) 2-Methylcitrate => 2-Methyl-trans-aconitate. Reaction R11263. No gene is listed for this step.
(3) 2-Methyl-trans-aconitate => (Z)-But-2-ene-1,2,3-tricarboxylate. Reaction R11264. No gene is listed for this step.
* Alternative to steps 2-3: 2-Methylcitrate => (Z)-But-2-ene-1,2,3-tricarboxylate. 2-Methylcitrate <=> (Z)-But-2-ene-1,2,3-tricarboxylate + H2O (R04424, EC 4.2.1.79). Catalysed by 2-methylcitrate dehydratase: C1N71_06350.
(4) (Z)-But-2-ene-1,2,3-tricarboxylate <=> (2S,3R)-3-Hydroxybutane-1,2,3-tricarboxylate. (2S,3R)-3-Hydroxybutane-1,2,3-tricarboxylate <=> (Z)-But-2-ene-1,2,3-tricarboxylate + H2O (R04425, EC 4.2.1.99). Catalysed by aconitate hydratase A / 2-methylisocitrate dehydratase: acnA.
(5) (2S,3R)-3-Hydroxybutane-1,2,3-tricarboxylate <=> Succinate. (2S,3R)-3-Hydroxybutane-1,2,3-tricarboxylate <=> Pyruvate + Succinate (R00409, EC 4.1.3.30). Catalysed by methylisocitrate lyase: prpB (C1N71_06345).
(6) Succinate <=> Fumarate. Reaction R02164 (C1N71_03430, C1N71_03425, sdhC, sdhD), as in step 8 of module M00009.
(7) Fumarate <=> (S)-Malate. Reaction R01082 (aspA), as in step 9 of module M00009.
(8) (S)-Malate => Oxaloacetate. Reaction R00361 (C1N71_03110), as in step 10 of module M00009.

[Glycine cleavage system (module M00621, complete in this genome)]
(1) Glycine + Lipoylprotein <=> [Protein]-S8-aminomethyldihydrolipoyllysine + CO2 (R03425, EC 1.4.4.2). Catalysed by glycine cleavage system P protein (glycine dehydrogenase): gcvP (C1N71_04730).
(2) [Protein]-S8-aminomethyldihydrolipoyllysine + Tetrahydrofolate <=> Dihydrolipoylprotein + 5,10-Methylenetetrahydrofolate + Ammonia (R04125, EC 2.1.2.10). Catalysed by glycine cleavage system T protein (aminomethyltransferase): gcvT (C1N71_04720).
(3) Dihydrolipoylprotein => Lipoylprotein. Dihydrolipoylprotein + NAD+ <=> Lipoylprotein + NADH + H+ (R03815, EC 1.8.1.4). Catalysed by dihydrolipoyl dehydrogenase: lpdA.
(4) From the substrate of step 2: Glycine + Tetrahydrofolate => Ammonia + 5,10-Methylenetetrahydrofolate. Glycine + Tetrahydrofolate + NAD+ <=> 5,10-Methylenetetrahydrofolate + Ammonia + CO2 + NADH + H+ (R01221, EC 1.4.1.27). Catalysed by glycine cleavage system P protein (glycine dehydrogenase): gcvP; dihydrolipoyl dehydrogenase: lpdA; glycine cleavage system T protein (aminomethyltransferase): gcvT; glycine cleavage system H protein: gcvH (C1N71_04725).

[Serine biosynthesis, glycerate-3P => serine (module M00020, complete in this genome)]
(1) 3-Phospho-D-glycerate => 3-Phosphonooxypyruvate. 3-Phospho-D-glycerate + NAD+ <=> 3-Phosphonooxypyruvate + NADH + H+ (R01513, EC 1.1.1.95). Catalysed by D-3-phosphoglycerate dehydrogenase / 2-oxoglutarate reductase: C1N71_04285, C1N71_13040.
(2) 3-Phosphonooxypyruvate => O-Phospho-L-serine. O-Phospho-L-serine + 2-Oxoglutarate <=> 3-Phosphonooxypyruvate + L-Glutamate (R04173, EC 2.6.1.52). Catalysed by phosphoserine aminotransferase: C1N71_10965.
(3) O-Phospho-L-serine => L-Serine. O-Phospho-L-serine + H2O <=> L-Serine + Orthophosphate (R00582, EC 3.1.3.3). Catalysed by phosphoserine phosphatase: serB (C1N71_07160).

[Cysteine biosynthesis, serine => cysteine (module M00021, complete in this genome)]
(1) L-Serine => O-Acetyl-L-serine. L-Serine + Acetyl-CoA <=> O-Acetyl-L-serine + CoA (R00586, EC 2.3.1.30). Catalysed by serine O-acetyltransferase: cysE (C1N71_09870).
(2) O-Acetyl-L-serine + Hydrogen sulfide => L-Cysteine. O-Acetyl-L-serine + Hydrogen sulfide <=> L-Cysteine + Acetate (R00897, EC 2.5.1.47). Catalysed by cysteine synthase: cysK (C1N71_09865).

[Phosphate acetyltransferase-acetate kinase pathway, acetyl-CoA => acetate (module M00579, complete in this genome)]
(1) Acetyl-CoA <=> Acetyl phosphate. Acetyl-CoA + Orthophosphate <=> CoA + Acetyl phosphate (R00230, EC 2.3.1.8). Catalysed by phosphate acetyltransferase: C1N71_03055.
(2) Acetyl phosphate <=> Acetate. ATP + Acetate <=> ADP + Acetyl phosphate (R00315, EC 2.7.2.1). Catalysed by acetate kinase: C1N71_03060.

[Reductive pentose phosphate cycle (Calvin cycle) (module M00165, partly present)]
(1) CO2 + D-Ribulose 1,5-bisphosphate => 3-Phospho-D-glycerate. Reaction R00024. No gene is listed for this step.
(2) 3-Phospho-D-glycerate <=> 3-Phospho-D-glyceroyl phosphate. Reaction R01512 (pgk), as in step 7 of module M00001.
(3) 3-Phospho-D-glyceroyl phosphate <=> D-Glyceraldehyde 3-phosphate. Reaction R01061 (gap, C1N71_09065), as in step 6 of module M00001.
(4) D-Glyceraldehyde 3-phosphate <=> Glycerone phosphate. Reaction R01015 (C1N71_07360), as in step 5 of module M00001.
(5) D-Glyceraldehyde 3-phosphate + Glycerone phosphate <=> D-Fructose 1,6-bisphosphate. Reaction R01068 (C1N71_10445), as in step 4 of module M00001.
(6) D-Fructose 1,6-bisphosphate => D-Fructose 6-phosphate. D-Fructose 1,6-bisphosphate + H2O <=> D-Fructose 6-phosphate + Orthophosphate (R00762, EC 3.1.3.11). Catalysed by fructose-1,6-bisphosphatase II: glpX (C1N71_10365).
(7) D-Fructose 6-phosphate + D-Glyceraldehyde 3-phosphate <=> D-Erythrose 4-phosphate + D-Xylulose 5-phosphate. Reaction R01067 (C1N71_07320, C1N71_13395, C1N71_13400, C1N71_14060), as in step 8 of module M00004.
(8) D-Erythrose 4-phosphate + Glycerone phosphate => Sedoheptulose 1,7-bisphosphate. Sedoheptulose 1,7-bisphosphate <=> Glycerone phosphate + D-Erythrose 4-phosphate (R01829, EC 4.1.2.13). Catalysed by fructose-bisphosphate aldolase, class II: C1N71_10445.
(9) From the product of step 7: D-Erythrose 4-phosphate + D-Fructose 6-phosphate <=> Sedoheptulose 7-phosphate + D-Glyceraldehyde 3-phosphate. Reaction R08575 (C1N71_01005, tal), as in step 7 of module M00004.
(10) From the product of step 8: Sedoheptulose 1,7-bisphosphate => Sedoheptulose 7-phosphate. Reaction R01845. No gene is listed for this step.
(11) Sedoheptulose 7-phosphate + D-Glyceraldehyde 3-phosphate <=> D-Ribose 5-phosphate + D-Xylulose 5-phosphate. Reaction R01641 (C1N71_07320, C1N71_13395, C1N71_13400, C1N71_14060), as in step 6 of module M00004.
(12) D-Ribose 5-phosphate <=> D-Ribulose 5-phosphate. Reaction R01056 (C1N71_00380, C1N71_05980, C1N71_10435), as in step 5 of module M00004.
(13) From the product of step 11: D-Xylulose 5-phosphate <=> D-Ribulose 5-phosphate. Reaction R01529 (C1N71_00970, rpe), as in step 4 of module M00004.
(14) D-Ribulose 5-phosphate => D-Ribulose 1,5-bisphosphate. Reaction R01523. No gene is listed for this step.

[Further reactions]
* Acetyl-CoA => Malonyl-CoA. ATP + Acetyl-CoA + HCO3- <=> ADP + Orthophosphate + Malonyl-CoA (R00742, EC 6.4.1.2). Catalysed by acetyl-CoA/propionyl-CoA/long-chain acyl-CoA carboxylase, biotin carboxylase, biotin carboxyl carrier protein: C1N71_03575, C1N71_07405.
* Propanoyl-CoA => (S)-Methylmalonyl-CoA. ATP + Propanoyl-CoA + HCO3- <=> ADP + Orthophosphate + (S)-Methylmalonyl-CoA (R01859, EC 6.4.1.3). Catalysed by acetyl-CoA/propionyl-CoA/long-chain acyl-CoA carboxylase, biotin carboxylase, biotin carboxyl carrier protein: C1N71_03575, C1N71_07405; propionyl-CoA/long-chain acyl-CoA carboxylase carboxyl transferase subunit: C1N71_03630.
* Crotonoyl-CoA <=> (S)-3-Hydroxybutanoyl-CoA. (S)-3-Hydroxybutanoyl-CoA <=> Crotonoyl-CoA + H2O (R03026, EC 4.2.1.150). Catalysed by short-chain-enoyl-CoA hydratase: C1N71_13815.
* Acetoacetyl-CoA <=> Acetyl-CoA. 2 Acetyl-CoA <=> CoA + Acetoacetyl-CoA (R00238, EC 2.3.1.9). Catalysed by acetyl-CoA C-acetyltransferase: C1N71_08885.
* Pyruvate => Oxaloacetate. ATP + Pyruvate + HCO3- <=> ADP + Orthophosphate + Oxaloacetate (R00344, EC 6.4.1.1). Catalysed by pyruvate carboxylase: C1N71_08835.
* Hydrogen peroxide => Oxygen. 2 Hydrogen peroxide <=> Oxygen + 2 H2O (R00009, EC 1.11.1.6). Catalysed by catalase: C1N71_00900.
* Glycine => L-Serine. 5,10-Methylenetetrahydrofolate + Glycine + H2O <=> Tetrahydrofolate + L-Serine (R00945, EC 2.1.2.1). Catalysed by glycine hydroxymethyltransferase: C1N71_11315.
* 5,10-Methylenetetrahydromethanopterin => 5-Methyl-5,6,7,8-tetrahydromethanopterin. 5,10-Methylenetetrahydromethanopterin + Reduced coenzyme F420 <=> 5-Methyl-5,6,7,8-tetrahydromethanopterin + Coenzyme F420 (R04464, EC 1.5.98.2). Catalysed by 5,10-methylenetetrahydromethanopterin reductase: C1N71_12800.
* Acetate => Acetyl-CoA. ATP + Acetate + CoA <=> AMP + Diphosphate + Acetyl-CoA (R00235, EC 6.2.1.1). Catalysed by acetyl-CoA synthetase: acs (C1N71_02070), acs (C1N71_03145).
* 10-Formyltetrahydrofolate => 5,10-Methenyltetrahydrofolate. 5,10-Methenyltetrahydrofolate + H2O <=> 10-Formyltetrahydrofolate + H+ (R01655, EC 3.5.4.9). Catalysed by methylenetetrahydrofolate dehydrogenase (NADP+) / methenyltetrahydrofolate cyclohydrolase: C1N71_11310, C1N71_12595.
* 5,10-Methenyltetrahydrofolate => 5,10-Methylenetetrahydrofolate. 5,10-Methylenetetrahydrofolate + NADP+ <=> 5,10-Methenyltetrahydrofolate + NADPH (R01220, EC 1.5.1.5). Catalysed by methylenetetrahydrofolate dehydrogenase (NADP+) / methenyltetrahydrofolate cyclohydrolase: C1N71_11310, C1N71_12595.
* Propanoyl-CoA => Propenoyl-CoA. Propanoyl-CoA + Oxygen <=> Propenoyl-CoA + Hydrogen peroxide (R12356, EC 1.3.3.6). Catalysed by acyl-CoA oxidase: C1N71_12605.
* 3-Oxopropanoate => Acetyl-CoA. 3-Oxopropanoate + CoA + NAD+ <=> Acetyl-CoA + CO2 + NADH + H+ (R00705, EC 1.2.1.18, 1.2.1.27). Catalysed by malonate-semialdehyde dehydrogenase (acetylating) / methylmalonate-semialdehyde dehydrogenase: mmsA (C1N71_05935).
* 3-Oxopropanoate => Acetyl-CoA. 3-Oxopropanoate + CoA + NADP+ <=> Acetyl-CoA + CO2 + NADPH + H+ (R00706, EC 1.2.1.18). Catalysed by malonate-semialdehyde dehydrogenase (acetylating) / methylmalonate-semialdehyde dehydrogenase: mmsA.
* D-Ribose 5-phosphate <=> 5-Phospho-alpha-D-ribose 1-diphosphate. ATP + D-Ribose 5-phosphate <=> AMP + 5-Phospho-alpha-D-ribose 1-diphosphate (R01049, EC 2.7.6.1). Catalysed by ribose-phosphate pyrophosphokinase: C1N71_03855.
* Pyruvate => Acetyl-CoA. Pyruvate + CoA + NAD+ <=> Acetyl-CoA + CO2 + NADH + H+ (R00209, EC 1.2.1.104). Catalysed by pyruvate dehydrogenase E1 component: aceE (C1N71_08195); dihydrolipoyl dehydrogenase: lpdA; pyruvate dehydrogenase E2 component (dihydrolipoyllysine-residue acetyltransferase): sucB (C1N71_08015), C1N71_11100.
* Butanoyl-CoA => Crotonoyl-CoA. Butanoyl-CoA + FAD <=> FADH2 + Crotonoyl-CoA (R01175, EC 1.3.3.6). Catalysed by acyl-CoA oxidase: C1N71_12605.
* (S)-3-Hydroxybutanoyl-CoA <=> Acetoacetyl-CoA. (S)-3-Hydroxybutanoyl-CoA + NADP+ <=> Acetoacetyl-CoA + NADPH + H+ (R01976, EC 1.1.1.157). Catalysed by 3-hydroxybutyryl-CoA dehydrogenase: C1N71_05185, C1N71_10380, C1N71_13820.
* 2-Oxoglutarate => Succinyl-CoA. 2-Oxoglutarate + CoA + NAD+ <=> Succinyl-CoA + CO2 + NADH + H+ (R08549, EC 1.2.1.105). Catalysed by dihydrolipoyl dehydrogenase: lpdA; multifunctional 2-oxoglutarate metabolism enzyme: kgd.
* alpha-D-Glucose 6-phosphate <=> beta-D-Fructose 6-phosphate (R02740, EC 5.3.1.9). Catalysed by glucose-6-phosphate isomerase: C1N71_07330.
* L-Serine => Ammonia + Pyruvate. L-Serine <=> Pyruvate + Ammonia (R00220, EC 4.3.1.17, 4.3.1.19). Catalysed by L-serine dehydratase: C1N71_01995; threonine dehydratase: C1N71_04070.
* D-Gluconic acid => 6-Phospho-D-gluconate. ATP + D-Gluconic acid <=> ADP + 6-Phospho-D-gluconate (R01737, EC 2.7.1.12). Catalysed by gluconokinase: C1N71_03945.
* D-Glucono-1,5-lactone => D-Gluconic acid. D-Glucono-1,5-lactone + H2O <=> D-Gluconic acid (R01519, EC 3.1.1.17). Catalysed by gluconolactonase: C1N71_03900.

[Modules complete in this genome]
* Serine biosynthesis, glycerate-3P => serine (M00020)
* Cysteine biosynthesis, serine => cysteine (M00021)
* Citrate cycle, first carbon oxidation, oxaloacetate => 2-oxoglutarate (M00010)
* Citrate cycle, second carbon oxidation, 2-oxoglutarate => oxaloacetate (M00011)
* Glycolysis, core module involving three-carbon compounds (M00002)
* Pentose phosphate pathway (Pentose phosphate cycle) (M00004)
* PRPP biosynthesis, ribose-5P => PRPP (M00005)
* Pentose phosphate pathway, oxidative phase, glucose-6P => ribulose-5P (M00006)
* Glycolysis (Embden-Meyerhof pathway), glucose => pyruvate (M00001)
* Pentose phosphate pathway, non-oxidative phase, fructose-6P => ribose-5P (M00007)
* Citrate cycle (TCA cycle, Krebs cycle) (M00009)
* Glycine cleavage system (M00621)
* Phosphate acetyltransferase-acetate kinase pathway, acetyl-CoA => acetate (M00579)
* Pyruvate oxidation, pyruvate => acetyl-CoA (M00307)
* Methylcitrate cycle (M00982)
